Pathway: Metabolic pathways - Thermomonas brevis (part 2 of 7)
KEGG pathway tbv01100
Organism: Thermomonas brevis (Prokaryotes > Bacteria > other Gammaproteobacteria > Thermomonas)
The steps and any description are KEGG's general ones. This genome's genes are matched to them by orthology.

[Heme biosynthesis, plants and bacteria, glutamate => heme (module M00121, complete in this genome)]
Step 6: Hydroxymethylbilane <=> Uroporphyrinogen III. Hydroxymethylbilane <=> Uroporphyrinogen III + H2O (R03165, EC 4.2.1.75). Catalysed by uroporphyrinogen-III synthase: H9L17_09760.
Step 7: Uroporphyrinogen III <=> Coproporphyrinogen III. Uroporphyrinogen III <=> Coproporphyrinogen III + 4 CO2 (R03197, EC 4.1.1.37). Catalysed by uroporphyrinogen decarboxylase: H9L17_05200.
Step 8: Coproporphyrinogen III <=> Protoporphyrinogen IX. Coproporphyrinogen III + Oxygen <=> Protoporphyrinogen IX + 2 CO2 + 2 H2O (R03220, EC 1.3.3.3). Catalysed by coproporphyrinogen III oxidase: hemF (H9L17_09740). Alternatively: Coproporphyrinogen III + 2 S-Adenosyl-L-methionine <=> Protoporphyrinogen IX + 2 CO2 + 2 L-Methionine + 2 5'-Deoxyadenosine (R06895, EC 1.3.98.3). Catalysed by oxygen-independent coproporphyrinogen III oxidase: hemN (H9L17_03630).
Step 9: Protoporphyrinogen IX <=> Protoporphyrin. Protoporphyrinogen IX + 3 Acceptor <=> Protoporphyrin + 3 Reduced acceptor (R12605, EC 1.3.99.-). Catalysed by protoporphyrinogen IX oxidase: H9L17_13545.
Step 10: Protoporphyrin <=> Heme. Protoporphyrin + Fe2+ <=> Heme + 2 H+ (R00310, EC 4.98.1.1). Catalysed by protoporphyrin/coproporphyrin ferrochelatase: hemH (H9L17_07955).

[Histidine biosynthesis, PRPP => histidine (module M00026, complete in this genome)]
Step 1: 5-Phospho-alpha-D-ribose 1-diphosphate <=> 1-(5-Phospho-D-ribosyl)-ATP. 1-(5-Phospho-D-ribosyl)-ATP + Diphosphate <=> ATP + 5-Phospho-alpha-D-ribose 1-diphosphate (R01071, EC 2.4.2.17). Catalysed by ATP phosphoribosyltransferase: H9L17_14700.
Step 2: 1-(5-Phospho-D-ribosyl)-ATP <=> Phosphoribosyl-AMP. 1-(5-Phospho-D-ribosyl)-ATP + H2O <=> Phosphoribosyl-AMP + Diphosphate (R04035, EC 3.6.1.31). Catalysed by phosphoribosyl-AMP cyclohydrolase / phosphoribosyl-ATP pyrophosphohydrolase: H9L17_14735.
Step 3: Phosphoribosyl-AMP <=> 5-(5-Phospho-D-ribosylaminoformimino)-1-(5-phosphoribosyl)-imidazole-4-carboxamide. Phosphoribosyl-AMP + H2O <=> 5-(5-Phospho-D-ribosylaminoformimino)-1-(5-phosphoribosyl)-imidazole-4-carboxamide (R04037, EC 3.5.4.19). Catalysed by phosphoribosyl-AMP cyclohydrolase / phosphoribosyl-ATP pyrophosphohydrolase: H9L17_14735.
Step 4: 5-(5-Phospho-D-ribosylaminoformimino)-1-(5-phosphoribosyl)-imidazole-4-carboxamide <=> N-(5'-Phospho-D-1'-ribulosylformimino)-5-amino-1-(5''-phospho-D-ribosyl)-4-imidazolecarboxamide (R04640, EC 5.3.1.16). Catalysed by phosphoribosylformimino-5-aminoimidazole carboxamide ribotide isomerase: hisA (H9L17_14725).
Step 5: N-(5'-Phospho-D-1'-ribulosylformimino)-5-amino-1-(5''-phospho-D-ribosyl)-4-imidazolecarboxamide <=> D-erythro-1-(Imidazol-4-yl)glycerol 3-phosphate. N-(5'-Phospho-D-1'-ribulosylformimino)-5-amino-1-(5''-phospho-D-ribosyl)-4-imidazolecarboxamide + L-Glutamine <=> D-erythro-1-(Imidazol-4-yl)glycerol 3-phosphate + 1-(5'-Phosphoribosyl)-5-amino-4-imidazolecarboxamide + L-Glutamate (R04558, EC 4.3.2.10). Catalysed by imidazole glycerol-phosphate synthase subunit HisF: hisF (H9L17_14730); imidazole glycerol-phosphate synthase subunit HisH: hisH (H9L17_14720).
Step 6: D-erythro-1-(Imidazol-4-yl)glycerol 3-phosphate <=> 3-(Imidazol-4-yl)-2-oxopropyl phosphate. D-erythro-1-(Imidazol-4-yl)glycerol 3-phosphate <=> 3-(Imidazol-4-yl)-2-oxopropyl phosphate + H2O (R03457, EC 4.2.1.19). Catalysed by imidazoleglycerol-phosphate dehydratase / histidinol-phosphatase: hisB (H9L17_14715).
Step 7: 3-(Imidazol-4-yl)-2-oxopropyl phosphate <=> L-Histidinol phosphate. L-Histidinol phosphate + 2-Oxoglutarate <=> 3-(Imidazol-4-yl)-2-oxopropyl phosphate + L-Glutamate (R03243, EC 2.6.1.9). Catalysed by histidinol-phosphate aminotransferase: H9L17_00015, H9L17_14710.
Step 8: L-Histidinol phosphate <=> L-Histidinol. L-Histidinol phosphate + H2O <=> L-Histidinol + Orthophosphate (R03013, EC 3.1.3.15). Catalysed by imidazoleglycerol-phosphate dehydratase / histidinol-phosphatase: hisB.
Step 9: L-Histidinol <=> L-Histidinal. L-Histidinol + NAD+ <=> L-Histidinal + NADH + H+ (R03012, EC 1.1.1.23). Catalysed by histidinol dehydrogenase: hisD (H9L17_14705).
Step 10: L-Histidinal <=> L-Histidine. L-Histidinal + H2O + NAD+ <=> L-Histidine + NADH + H+ (R01163, EC 1.1.1.23). Catalysed by histidinol dehydrogenase: hisD.

[Glycolysis (Embden-Meyerhof pathway), glucose => pyruvate (module M00001, complete in this genome)]
Step 1: alpha-D-Glucose <=> alpha-D-Glucose 6-phosphate. ATP + alpha-D-Glucose <=> ADP + alpha-D-Glucose 6-phosphate (R01786, EC 2.7.1.2). Catalysed by glucokinase: H9L17_08755, H9L17_12685, glk (H9L17_14515).
Step 2: alpha-D-Glucose 6-phosphate <=> D-Fructose 6-phosphate (R13199, EC 5.3.1.9). Catalysed by glucose-6-phosphate isomerase: pgi (H9L17_02750).
Step 3: D-Fructose 6-phosphate <=> D-Fructose 1,6-bisphosphate. ATP + D-Fructose 6-phosphate <=> ADP + D-Fructose 1,6-bisphosphate (R00756, EC 2.7.1.11). Catalysed by ATP-dependent phosphofructokinase / diphosphate-dependent phosphofructokinase: H9L17_10900.
Step 4: D-Fructose 1,6-bisphosphate <=> Glycerone phosphate + D-Glyceraldehyde 3-phosphate (R01068, EC 4.1.2.13). Catalysed by fructose-bisphosphate aldolase, class I: H9L17_06030.
Step 5: Glycerone phosphate <=> D-Glyceraldehyde 3-phosphate. D-Glyceraldehyde 3-phosphate <=> Glycerone phosphate (R01015, EC 5.3.1.1). Catalysed by triosephosphate isomerase (TIM): H9L17_03395.
Step 6: D-Glyceraldehyde 3-phosphate <=> 3-Phospho-D-glyceroyl phosphate. D-Glyceraldehyde 3-phosphate + Orthophosphate + NAD+ <=> 3-Phospho-D-glyceroyl phosphate + NADH + H+ (R01061, EC 1.2.1.12). Catalysed by glyceraldehyde 3-phosphate dehydrogenase (phosphorylating): gap (H9L17_06075).
Step 7: 3-Phospho-D-glyceroyl phosphate <=> 3-Phospho-D-glycerate. ATP + 3-Phospho-D-glycerate <=> ADP + 3-Phospho-D-glyceroyl phosphate (R01512, EC 2.7.2.3). Catalysed by phosphoglycerate kinase: H9L17_06045.
Step 8: 3-Phospho-D-glycerate <=> 2-Phospho-D-glycerate. 2-Phospho-D-glycerate <=> 3-Phospho-D-glycerate (R01518, EC 5.4.2.12). Catalysed by 2,3-bisphosphoglycerate-independent phosphoglycerate mutase: H9L17_11025.
Step 9: 2-Phospho-D-glycerate <=> Phosphoenolpyruvate. 2-Phospho-D-glycerate <=> Phosphoenolpyruvate + H2O (R00658, EC 4.2.1.11). Catalysed by enolase 1/2/3: eno (H9L17_12710).
Step 10: Phosphoenolpyruvate <=> Pyruvate. ATP + Pyruvate <=> ADP + Phosphoenolpyruvate (R00200, EC 2.7.1.40). Catalysed by pyruvate kinase: pyk (H9L17_06040).

[Lysine biosynthesis, succinyl-DAP pathway, aspartate => lysine (module M00016, complete in this genome)]
Step 1: L-Aspartate <=> 4-Phospho-L-aspartate. ATP + L-Aspartate <=> ADP + 4-Phospho-L-aspartate (R00480, EC 2.7.2.4). Catalysed by bifunctional aspartokinase / homoserine dehydrogenase 1: thrA (H9L17_02610); bifunctional diaminopimelate decarboxylase / aspartate kinase: H9L17_12615.
Step 2: 4-Phospho-L-aspartate <=> L-Aspartate 4-semialdehyde. L-Aspartate 4-semialdehyde + Orthophosphate + NADP+ <=> 4-Phospho-L-aspartate + NADPH + H+ (R02291, EC 1.2.1.11). Catalysed by aspartate-semialdehyde dehydrogenase: H9L17_03455.
Step 3: L-Aspartate 4-semialdehyde <=> (2S,4S)-4-Hydroxy-2,3,4,5-tetrahydrodipicolinate. L-Aspartate 4-semialdehyde + Pyruvate <=> (2S,4S)-4-Hydroxy-2,3,4,5-tetrahydrodipicolinate + H2O (R10147, EC 4.3.3.7). Catalysed by 4-hydroxy-tetrahydrodipicolinate synthase: H9L17_14590.
Step 4: (2S,4S)-4-Hydroxy-2,3,4,5-tetrahydrodipicolinate <=> 2,3,4,5-Tetrahydrodipicolinate. 2,3,4,5-Tetrahydrodipicolinate + NAD+ + H2O <=> (2S,4S)-4-Hydroxy-2,3,4,5-tetrahydrodipicolinate + NADH + H+ (R04198, EC 1.17.1.8). Catalysed by 4-hydroxy-tetrahydrodipicolinate reductase: H9L17_00190. Alternatively: 2,3,4,5-Tetrahydrodipicolinate + NADP+ + H2O <=> (2S,4S)-4-Hydroxy-2,3,4,5-tetrahydrodipicolinate + NADPH + H+ (R04199, EC 1.17.1.8). Catalysed by 4-hydroxy-tetrahydrodipicolinate reductase: H9L17_00190.
Step 5: 2,3,4,5-Tetrahydrodipicolinate <=> N-Succinyl-2-L-amino-6-oxoheptanedioate. Succinyl-CoA + 2,3,4,5-Tetrahydrodipicolinate + H2O <=> CoA + N-Succinyl-2-L-amino-6-oxoheptanedioate (R04365, EC 2.3.1.117). Catalysed by 2,3,4,5-tetrahydropyridine-2,6-dicarboxylate N-succinyltransferase: dapD (H9L17_03840).
Step 6: N-Succinyl-2-L-amino-6-oxoheptanedioate <=> N-Succinyl-LL-2,6-diaminoheptanedioate. N-Succinyl-LL-2,6-diaminoheptanedioate + 2-Oxoglutarate <=> N-Succinyl-2-L-amino-6-oxoheptanedioate + L-Glutamate (R04475, EC 2.6.1.17). Catalysed by acetylornithine/N-succinyldiaminopimelate aminotransferase: H9L17_10930.
Step 7: N-Succinyl-LL-2,6-diaminoheptanedioate <=> LL-2,6-Diaminoheptanedioate. N-Succinyl-LL-2,6-diaminoheptanedioate + H2O <=> Succinate + LL-2,6-Diaminoheptanedioate (R02734, EC 3.5.1.18). Catalysed by succinyl-diaminopimelate desuccinylase: dapE (H9L17_03825).
Step 8: LL-2,6-Diaminoheptanedioate <=> meso-2,6-Diaminoheptanedioate (R02735, EC 5.1.1.7). Catalysed by diaminopimelate epimerase: H9L17_08870.
Step 9: meso-2,6-Diaminoheptanedioate <=> L-Lysine. meso-2,6-Diaminoheptanedioate <=> L-Lysine + CO2 (R00451, EC 4.1.1.20). Catalysed by diaminopimelate decarboxylase: lysA (H9L17_02570); bifunctional diaminopimelate decarboxylase / aspartate kinase: H9L17_12615.

[Pimeloyl-ACP biosynthesis, BioC-BioH pathway, malonyl-ACP => pimeloyl-ACP (module M00572, complete in this genome)]
Step 1: Malonyl-[acyl-carrier protein] <=> Malonyl-[acp] methyl ester. S-Adenosyl-L-methionine + Malonyl-[acyl-carrier protein] <=> S-Adenosyl-L-homocysteine + Malonyl-[acp] methyl ester (R09543, EC 2.1.1.197). Catalysed by malonyl-CoA O-methyltransferase: bioC (H9L17_08060).
Step 2: Malonyl-[acp] methyl ester <=> 3-Ketoglutaryl-[acp] methyl ester. Malonyl-[acp] methyl ester + Malonyl-[acyl-carrier protein] <=> 3-Ketoglutaryl-[acp] methyl ester + CO2 + Acyl-carrier protein (R10115, EC 2.3.1.179, 2.3.1.41). Catalysed by 3-oxoacyl-[acyl-carrier-protein] synthase I: fabB; 3-oxoacyl-[acyl-carrier-protein] synthase II: fabF.
Step 3: 3-Ketoglutaryl-[acp] methyl ester <=> 3-Hydroxyglutaryl-[acp] methyl ester. 3-Ketoglutaryl-[acp] methyl ester + NADPH + H+ <=> 3-Hydroxyglutaryl-[acp] methyl ester + NADP+ (R10116, EC 1.1.1.100). Catalysed by 3-oxoacyl-[acyl-carrier protein] reductase: H9L17_01785, fabG.
Step 4: 3-Hydroxyglutaryl-[acp] methyl ester <=> Enoylglutaryl-[acp] methyl ester. 3-Hydroxyglutaryl-[acp] methyl ester <=> Enoylglutaryl-[acp] methyl ester + H2O (R10117, EC 4.2.1.59). Catalysed by 3-hydroxyacyl-[acyl-carrier-protein] dehydratase: fabZ.
Step 5: Enoylglutaryl-[acp] methyl ester <=> Glutaryl-[acp] methyl ester. Enoylglutaryl-[acp] methyl ester + NADPH + H+ <=> Glutaryl-[acp] methyl ester + NADP+ (R10118, EC 1.3.1.10). Catalysed by enoyl-[acyl-carrier protein] reductase I: H9L17_04615.
Step 6: Glutaryl-[acp] methyl ester <=> 3-Ketopimeloyl-[acp] methyl ester. Glutaryl-[acp] methyl ester + Malonyl-[acyl-carrier protein] <=> 3-Ketopimeloyl-[acp] methyl ester + CO2 + Acyl-carrier protein (R10119, EC 2.3.1.179, 2.3.1.41). Catalysed by 3-oxoacyl-[acyl-carrier-protein] synthase I: fabB; 3-oxoacyl-[acyl-carrier-protein] synthase II: fabF.
Step 7: 3-Ketopimeloyl-[acp] methyl ester <=> 3-Hydroxypimeloyl-[acp] methyl ester. 3-Ketopimeloyl-[acp] methyl ester + NADPH + H+ <=> 3-Hydroxypimeloyl-[acp] methyl ester + NADP+ (R10120, EC 1.1.1.100). Catalysed by 3-oxoacyl-[acyl-carrier protein] reductase: H9L17_01785, fabG.
Step 8: 3-Hydroxypimeloyl-[acp] methyl ester <=> Enoylpimeloyl-[acp] methyl ester. 3-Hydroxypimeloyl-[acp] methyl ester <=> Enoylpimeloyl-[acp] methyl ester + H2O (R10121, EC 4.2.1.59). Catalysed by 3-hydroxyacyl-[acyl-carrier-protein] dehydratase: fabZ.
Step 9: Enoylpimeloyl-[acp] methyl ester <=> Pimeloyl-[acyl-carrier protein] methyl ester. Enoylpimeloyl-[acp] methyl ester + NADPH + H+ <=> Pimeloyl-[acyl-carrier protein] methyl ester + NADP+ (R10122, EC 1.3.1.10). Catalysed by enoyl-[acyl-carrier protein] reductase I: H9L17_04615.
Step 10: Pimeloyl-[acyl-carrier protein] methyl ester <=> Pimeloyl-[acyl-carrier protein]. Pimeloyl-[acyl-carrier protein] methyl ester + H2O <=> Pimeloyl-[acyl-carrier protein] + Methanol (R09725, EC 3.1.1.85). Catalysed by pimeloyl-[acyl-carrier protein] methyl ester esterase: bioH (H9L17_08065).

[Leucine degradation, leucine => acetoacetate + acetyl-CoA (module M00036, complete in this genome)]
Step 1: L-Leucine <=> 4-Methyl-2-oxopentanoate. L-Leucine + 2-Oxoglutarate <=> 4-Methyl-2-oxopentanoate + L-Glutamate (R01090, EC 2.6.1.42). Catalysed by branched-chain amino acid aminotransferase: H9L17_11420.
Step 2: 4-Methyl-2-oxopentanoate + Enzyme N6-(lipoyl)lysine => [Dihydrolipoyllysine-residue (2-methylpropanoyl)transferase] S-(3-methylbutanoyl)dihydrolipoyllysine. 4-Methyl-2-oxopentanoate + Thiamin diphosphate <=> 3-Methyl-1-hydroxybutyl-ThPP + CO2 (R07601, EC 1.2.4.4). Catalysed by 2-oxoisovalerate dehydrogenase E1 component subunit alpha: pdhA (H9L17_07235); 2-oxoisovalerate dehydrogenase E1 component subunit beta: H9L17_07240; 2-oxoisovalerate dehydrogenase E1 component: H9L17_02235. Then: 3-Methyl-1-hydroxybutyl-ThPP + Enzyme N6-(lipoyl)lysine <=> [Dihydrolipoyllysine-residue (2-methylpropanoyl)transferase] S-(3-methylbutanoyl)dihydrolipoyllysine + Thiamin diphosphate (R07602, EC 1.2.4.4). Catalysed by 2-oxoisovalerate dehydrogenase E1 component subunit alpha: pdhA; 2-oxoisovalerate dehydrogenase E1 component subunit beta: H9L17_07240; 2-oxoisovalerate dehydrogenase E1 component: H9L17_02235.
Step 3: [Dihydrolipoyllysine-residue (2-methylpropanoyl)transferase] S-(3-methylbutanoyl)dihydrolipoyllysine <=> 3-Methylbutanoyl-CoA + Enzyme N6-(dihydrolipoyl)lysine. 3-Methylbutanoyl-CoA + Enzyme N6-(dihydrolipoyl)lysine <=> CoA + [Dihydrolipoyllysine-residue (2-methylpropanoyl)transferase] S-(3-methylbutanoyl)dihydrolipoyllysine (R04097, EC 2.3.1.168). Catalysed by 2-oxoisovalerate dehydrogenase E2 component (dihydrolipoyl transacylase): H9L17_07250.
Step 4: Enzyme N6-(dihydrolipoyl)lysine <=> Enzyme N6-(lipoyl)lysine. Reaction R07618 (lpdA), as in step 6 of module M00009.
Step 5: From the product of step 3: 3-Methylbutanoyl-CoA <=> 3-Methylcrotonyl-CoA. 3-Methylbutanoyl-CoA + FAD <=> 3-Methylcrotonyl-CoA + FADH2 (R04095, EC 1.3.8.4). Catalysed by isovaleryl-CoA dehydrogenase: H9L17_15410.
Step 6: 3-Methylcrotonyl-CoA <=> 3-Methylglutaconyl-CoA. ATP + 3-Methylcrotonyl-CoA + HCO3- <=> ADP + Orthophosphate + 3-Methylglutaconyl-CoA (R04138, EC 6.4.1.4). Catalysed by 3-methylcrotonyl-CoA carboxylase alpha subunit: H9L17_14845; 3-methylcrotonyl-CoA carboxylase beta subunit: H9L17_14900.
Step 7: 3-Methylglutaconyl-CoA <=> (S)-3-Hydroxy-3-methylglutaryl-CoA. (S)-3-Hydroxy-3-methylglutaryl-CoA <=> 3-Methylglutaconyl-CoA + H2O (R02085, EC 4.2.1.18). Catalysed by methylglutaconyl-CoA hydratase: H9L17_14855.
Step 8: (S)-3-Hydroxy-3-methylglutaryl-CoA <=> Acetoacetate. (S)-3-Hydroxy-3-methylglutaryl-CoA <=> Acetyl-CoA + Acetoacetate (R01360, EC 4.1.3.4). Catalysed by hydroxymethylglutaryl-CoA lyase: H9L17_14840.

[Gluconeogenesis, oxaloacetate => fructose-6P (module M00003, complete in this genome)]
Step 1: Oxaloacetate <=> Phosphoenolpyruvate. GTP + Oxaloacetate <=> GDP + Phosphoenolpyruvate + CO2 (R00431, EC 4.1.1.32). Catalysed by phosphoenolpyruvate carboxykinase (GTP): H9L17_05350. Alternatively: ITP + Oxaloacetate <=> IDP + Phosphoenolpyruvate + CO2 (R00726, EC 4.1.1.32). Catalysed by phosphoenolpyruvate carboxykinase (GTP): H9L17_05350.
Step 2: Phosphoenolpyruvate <=> 2-Phospho-D-glycerate. Reaction R00658 (eno), as in step 9 of module M00001.
Step 3: 2-Phospho-D-glycerate <=> 3-Phospho-D-glycerate. Reaction R01518 (H9L17_11025), as in step 8 of module M00001.
Step 4: 3-Phospho-D-glycerate <=> 3-Phospho-D-glyceroyl phosphate. Reaction R01512 (H9L17_06045), as in step 7 of module M00001.
Step 5: 3-Phospho-D-glyceroyl phosphate <=> D-Glyceraldehyde 3-phosphate. Reaction R01061 (gap), as in step 6 of module M00001.
Step 6: D-Glyceraldehyde 3-phosphate <=> Glycerone phosphate. Reaction R01015 (H9L17_03395), as in step 5 of module M00001.
Step 7: Glycerone phosphate + D-Glyceraldehyde 3-phosphate <=> D-Fructose 1,6-bisphosphate. Reaction R01068 (H9L17_06030), as in step 4 of module M00001.
Step 8: D-Fructose 1,6-bisphosphate <=> D-Fructose 6-phosphate. D-Fructose 1,6-bisphosphate + H2O <=> D-Fructose 6-phosphate + Orthophosphate (R00762, EC 3.1.3.11). Catalysed by fructose-1,6-bisphosphatase I: H9L17_08485.

[Deoxyribonucleotide biosynthesis, ADP/GDP/CDP/UDP => dATP/dGTP/dCTP/dUTP (module M00053, complete in this genome)]
Step 1: ADP <=> dADP. dADP + Thioredoxin disulfide + H2O <=> Thioredoxin + ADP (R02017, EC 1.17.4.1). Catalysed by ribonucleoside-diphosphate reductase alpha chain: H9L17_09500, H9L17_14995; ribonucleoside-diphosphate reductase beta chain: H9L17_15005.
Step 2: dADP <=> dATP. ATP + dADP <=> ADP + dATP (R01137, EC 2.7.4.6). Catalysed by nucleoside-diphosphate kinase: ndk (H9L17_01265).
Step 3: New starting compound: GDP <=> dGDP. dGDP + Thioredoxin disulfide + H2O <=> GDP + Thioredoxin (R02019, EC 1.17.4.1). Catalysed by ribonucleoside-diphosphate reductase alpha chain: H9L17_09500, H9L17_14995; ribonucleoside-diphosphate reductase beta chain: H9L17_15005.
Step 4: dGDP <=> dGTP. ATP + dGDP <=> ADP + dGTP (R01857, EC 2.7.4.6). Catalysed by nucleoside-diphosphate kinase: ndk.
Step 5: New starting compound: CDP <=> dCDP. dCDP + Thioredoxin disulfide + H2O <=> Thioredoxin + CDP (R02024, EC 1.17.4.1). Catalysed by ribonucleoside-diphosphate reductase alpha chain: H9L17_09500, H9L17_14995; ribonucleoside-diphosphate reductase beta chain: H9L17_15005.
Step 6: dCDP <=> dCTP. ATP + dCDP <=> ADP + dCTP (R02326, EC 2.7.4.6). Catalysed by nucleoside-diphosphate kinase: ndk.
Step 7: New starting compound: UDP <=> dUDP. dUDP + Thioredoxin disulfide + H2O <=> Thioredoxin + UDP (R02018, EC 1.17.4.1). Catalysed by ribonucleoside-diphosphate reductase alpha chain: H9L17_09500, H9L17_14995; ribonucleoside-diphosphate reductase beta chain: H9L17_15005.
Step 8: dUDP <=> dUTP. ATP + dUDP <=> ADP + dUTP (R02331, EC 2.7.4.6). Catalysed by nucleoside-diphosphate kinase: ndk.

[Siroheme biosynthesis, glutamyl-tRNA => siroheme (module M00846, complete in this genome)]
Step 1: L-Glutamyl-tRNA(Glu) <=> (S)-4-Amino-5-oxopentanoate. Reaction R04109 (H9L17_11960), as in step 2 of module M00121.
Step 2: (S)-4-Amino-5-oxopentanoate <=> 5-Aminolevulinate. Reaction R02272 (hemL), as in step 3 of module M00121.
Step 3: 5-Aminolevulinate <=> Porphobilinogen. Reaction R00036 (hemB), as in step 4 of module M00121.
Step 4: Porphobilinogen <=> Hydroxymethylbilane. Reaction R00084 (hemC), as in step 5 of module M00121.
Step 5: Hydroxymethylbilane <=> Uroporphyrinogen III. Reaction R03165 (H9L17_09760), as in step 6 of module M00121.
Step 6: Uroporphyrinogen III <=> Precorrin 2. 2 S-Adenosyl-L-methionine + Uroporphyrinogen III <=> 2 S-Adenosyl-L-homocysteine + Precorrin 2 (R03194, EC 2.1.1.107). Catalysed by uroporphyrin-III C-methyltransferase / precorrin-2 dehydrogenase / sirohydrochlorin ferrochelatase: cobA (H9L17_12865); uroporphyrin-III C-methyltransferase: H9L17_09755.
Step 7: Precorrin 2 <=> Sirohydrochlorin. Precorrin 2 + NAD+ <=> Sirohydrochlorin + NADH + H+ (R03947, EC 1.3.1.76). Catalysed by uroporphyrin-III C-methyltransferase / precorrin-2 dehydrogenase / sirohydrochlorin ferrochelatase: cobA.
Step 8: Sirohydrochlorin <=> Siroheme. Siroheme + 2 H+ <=> Fe2+ + Sirohydrochlorin (R02864, EC 4.99.1.4). Catalysed by uroporphyrin-III C-methyltransferase / precorrin-2 dehydrogenase / sirohydrochlorin ferrochelatase: cobA.

[Arginine biosynthesis, glutamate => acetylcitrulline => arginine (module M00845, complete in this genome)]
Step 1: L-Glutamate <=> N-Acetyl-L-glutamate. Acetyl-CoA + L-Glutamate <=> CoA + N-Acetyl-L-glutamate (R00259, EC 2.3.1.1). Catalysed by bifunctional N-acetylglutamate synthase/kinase: H9L17_14640.
Step 2: N-Acetyl-L-glutamate <=> N-Acetyl-L-glutamate 5-phosphate. ATP + N-Acetyl-L-glutamate <=> ADP + N-Acetyl-L-glutamate 5-phosphate (R02649, EC 2.7.2.8). Catalysed by bifunctional N-acetylglutamate synthase/kinase: H9L17_14640.
Step 3: N-Acetyl-L-glutamate 5-phosphate <=> N-Acetyl-L-glutamate 5-semialdehyde. N-Acetyl-L-glutamate 5-semialdehyde + Orthophosphate + NADP+ <=> N-Acetyl-L-glutamate 5-phosphate + NADPH + H+ (R03443, EC 1.2.1.38). Catalysed by N-acetyl-gamma-glutamyl-phosphate reductase: H9L17_14645.
Step 4: N-Acetyl-L-glutamate 5-semialdehyde <=> N-Acetylornithine. N-Acetylornithine + 2-Oxoglutarate <=> N-Acetyl-L-glutamate 5-semialdehyde + L-Glutamate (R02283, EC 2.6.1.11). Catalysed by acetylornithine/N-succinyldiaminopimelate aminotransferase: H9L17_10930.
Step 5: N-Acetylornithine + Carbamoyl phosphate <=> N-Acetyl-L-citrulline. Carbamoyl phosphate + N-Acetylornithine <=> Orthophosphate + N-Acetyl-L-citrulline (R07245, EC 2.1.3.9). Catalysed by N-acetylornithine carbamoyltransferase: H9L17_14625.
Step 6: N-Acetyl-L-citrulline <=> L-Citrulline. N-Acetyl-L-citrulline + H2O <=> Acetate + L-Citrulline (R09107, EC 3.5.1.16). Catalysed by acetylornithine deacetylase: H9L17_14635.
Step 7: L-Citrulline + L-Aspartate <=> N-(L-Arginino)succinate. ATP + L-Citrulline + L-Aspartate <=> AMP + Diphosphate + N-(L-Arginino)succinate (R01954, EC 6.3.4.5). Catalysed by argininosuccinate synthase: H9L17_14630.
Step 8: N-(L-Arginino)succinate <=> L-Arginine + Fumarate. N-(L-Arginino)succinate <=> Fumarate + L-Arginine (R01086, EC 4.3.2.1). Catalysed by argininosuccinate lyase: argH (H9L17_14650).

[PreQ1 biosynthesis, GTP => 7-Aminomethyl-7-deazaguanine (module M00988, complete in this genome)]
Step 1: GTP <=> Formamidopyrimidine nucleoside triphosphate. Reaction R00428 (folE, H9L17_02345), as in step 1 of module M00126.
Step 2: Formamidopyrimidine nucleoside triphosphate <=> 2,5-Diaminopyrimidine nucleoside triphosphate. Reaction R05046 (folE, H9L17_02345), as in step 2 of module M00126.
Step 3: 2,5-Diaminopyrimidine nucleoside triphosphate <=> 2,5-Diamino-6-(5'-triphosphoryl-3',4'-trihydroxy-2'-oxopentyl)-amino-4-oxopyrimidine. Reaction R05048 (folE, H9L17_02345), as in step 3 of module M00126.
Step 4: 2,5-Diamino-6-(5'-triphosphoryl-3',4'-trihydroxy-2'-oxopentyl)-amino-4-oxopyrimidine <=> 7,8-Dihydroneopterin 3'-triphosphate. Reaction R04639 (folE, H9L17_02345), as in step 4 of module M00126.
Step 5: 7,8-Dihydroneopterin 3'-triphosphate <=> 6-Carboxy-5,6,7,8-tetrahydropterin. 7,8-Dihydroneopterin 3'-triphosphate + H2O <=> 6-Carboxy-5,6,7,8-tetrahydropterin + Acetaldehyde + Triphosphate (R09959, EC 4.1.2.50). Catalysed by 6-pyruvoyltetrahydropterin/6-carboxytetrahydropterin synthase: queD (H9L17_06735), H9L17_11170.
Step 6: 6-Carboxy-5,6,7,8-tetrahydropterin <=> 7-Carboxy-7-carbaguanine. 6-Carboxy-5,6,7,8-tetrahydropterin <=> 7-Carboxy-7-carbaguanine + Ammonia (R10002, EC 4.3.99.3). Catalysed by 7-carboxy-7-deazaguanine synthase: queE (H9L17_05540).
Step 7: 7-Carboxy-7-carbaguanine <=> 7-Cyano-7-carbaguanine. 2 ATP + Ammonia + 7-Carboxy-7-carbaguanine <=> 2 AMP + 2 Diphosphate + 7-Cyano-7-carbaguanine (R09978, EC 6.3.4.20). Catalysed by 7-cyano-7-deazaguanine synthase: queC (H9L17_05535).
Step 8: 7-Cyano-7-carbaguanine <=> 7-Aminomethyl-7-carbaguanine. 7-Aminomethyl-7-carbaguanine + 2 NADP+ <=> 7-Cyano-7-carbaguanine + 2 NADPH + 2 H+ (R07605, EC 1.7.1.13). Catalysed by 7-cyano-7-deazaguanine reductase: queF (H9L17_08185).

[Methylcitrate cycle (module M00982, complete in this genome)]
Step 1: Oxaloacetate + Propanoyl-CoA <=> 2-Methylcitrate. 2-Methylcitrate + CoA <=> Propanoyl-CoA + Oxaloacetate + H2O (R00931, EC 2.3.3.5). Catalysed by 2-methylcitrate synthase: prpC.
Step 2: 2-Methylcitrate <=> 2-Methyl-trans-aconitate. 2-Methylcitrate <=> 2-Methyl-trans-aconitate + H2O (R11263, EC 4.2.1.117). Catalysed by 2-methylcitrate dehydratase (2-methyl-trans-aconitate forming): acnD (H9L17_09670).
Step 3: 2-Methyl-trans-aconitate <=> (Z)-But-2-ene-1,2,3-tricarboxylate (R11264, EC 5.3.3.-). Catalysed by 2-methylaconitate isomerase: prpF (H9L17_09665).
Step 4: (Z)-But-2-ene-1,2,3-tricarboxylate <=> (2S,3R)-3-Hydroxybutane-1,2,3-tricarboxylate. (2S,3R)-3-Hydroxybutane-1,2,3-tricarboxylate <=> (Z)-But-2-ene-1,2,3-tricarboxylate + H2O (R04425, EC 4.2.1.99). Catalysed by aconitate hydratase 2 / 2-methylisocitrate dehydratase: acnB; aconitate hydratase A / 2-methylisocitrate dehydratase: acnA.
Step 5: (2S,3R)-3-Hydroxybutane-1,2,3-tricarboxylate <=> Succinate. (2S,3R)-3-Hydroxybutane-1,2,3-tricarboxylate <=> Pyruvate + Succinate (R00409, EC 4.1.3.30). Catalysed by isocitrate/methylisocitrate lyase: aceA (H9L17_09985); methylisocitrate lyase: prpB (H9L17_12280).
Step 6: Succinate <=> Fumarate. Reaction R02164 (H9L17_02195, H9L17_02190, sdhC, sdhD), as in step 8 of module M00009.
Step 7: Fumarate <=> (S)-Malate. Reaction R01082 (H9L17_02285, H9L17_01500), as in step 9 of module M00009.
Step 8: (S)-Malate <=> Oxaloacetate. Reaction R00342 (H9L17_12270), as in step 10 of module M00009.

[Shikimate pathway, phosphoenolpyruvate + erythrose-4P => chorismate (module M00022, complete in this genome)]
Step 1: Phosphoenolpyruvate + D-Erythrose 4-phosphate <=> 2-Dehydro-3-deoxy-D-arabino-heptonate 7-phosphate. Phosphoenolpyruvate + D-Erythrose 4-phosphate + H2O <=> 2-Dehydro-3-deoxy-D-arabino-heptonate 7-phosphate + Orthophosphate (R01826, EC 2.5.1.54). Catalysed by 3-deoxy-7-phosphoheptulonate synthase: H9L17_12230.
Step 2: 2-Dehydro-3-deoxy-D-arabino-heptonate 7-phosphate <=> 3-Dehydroquinate. 2-Dehydro-3-deoxy-D-arabino-heptonate 7-phosphate <=> 3-Dehydroquinate + Orthophosphate (R03083, EC 4.2.3.4). Catalysed by shikimate kinase / 3-dehydroquinate synthase: H9L17_05185.
Step 3: 3-Dehydroquinate <=> 3-Dehydroshikimate. 3-Dehydroquinate <=> 3-Dehydroshikimate + H2O (R03084, EC 4.2.1.10). Catalysed by 3-dehydroquinate dehydratase II: aroQ (H9L17_06590).
Step 4: 3-Dehydroshikimate <=> Shikimate. Shikimate + NADP+ <=> 3-Dehydroshikimate + NADPH + H+ (R02413, EC 1.1.1.25). Catalysed by shikimate dehydrogenase: aroE (H9L17_07400).
Step 5: Shikimate <=> Shikimate 3-phosphate. ATP + Shikimate <=> ADP + Shikimate 3-phosphate (R02412, EC 2.7.1.71). Catalysed by shikimate kinase / 3-dehydroquinate synthase: H9L17_05185.
Step 6: Shikimate 3-phosphate <=> 5-O-(1-Carboxyvinyl)-3-phosphoshikimate. Phosphoenolpyruvate + Shikimate 3-phosphate <=> Orthophosphate + 5-O-(1-Carboxyvinyl)-3-phosphoshikimate (R03460, EC 2.5.1.19). Catalysed by 3-phosphoshikimate 1-carboxyvinyltransferase: aroA (H9L17_00020).
Step 7: 5-O-(1-Carboxyvinyl)-3-phosphoshikimate <=> Chorismate. 5-O-(1-Carboxyvinyl)-3-phosphoshikimate <=> Chorismate + Orthophosphate (R01714, EC 4.2.3.5). Catalysed by chorismate synthase: aroC (H9L17_03460).

[UDP-MurNAc biosynthesis, Fru-6P => UDP-MurNAc (module M00995, complete in this genome)]
Step 1: D-Fructose 6-phosphate <=> D-Glucosamine 6-phosphate. L-Glutamine + D-Fructose 6-phosphate <=> L-Glutamate + D-Glucosamine 6-phosphate (R00768, EC 2.6.1.16). Catalysed by glutamine---fructose-6-phosphate transaminase (isomerizing): H9L17_08735, glmS (H9L17_10305).
Step 2: D-Glucosamine 6-phosphate <=> alpha-D-Glucosamine 1-phosphate. alpha-D-Glucosamine 1-phosphate <=> D-Glucosamine 6-phosphate (R02060, EC 5.4.2.10). Catalysed by phosphoglucosamine mutase: glmM (H9L17_03410).
Step 3: alpha-D-Glucosamine 1-phosphate <=> N-Acetyl-alpha-D-glucosamine 1-phosphate. Acetyl-CoA + alpha-D-Glucosamine 1-phosphate <=> CoA + N-Acetyl-alpha-D-glucosamine 1-phosphate (R05332, EC 2.3.1.157). Catalysed by bifunctional UDP-N-acetylglucosamine pyrophosphorylase / glucosamine-1-phosphate N-acetyltransferase: glmU (H9L17_10245).
Step 4: N-Acetyl-alpha-D-glucosamine 1-phosphate <=> UDP-N-acetyl-alpha-D-glucosamine. UTP + N-Acetyl-alpha-D-glucosamine 1-phosphate <=> Diphosphate + UDP-N-acetyl-alpha-D-glucosamine (R00416, EC 2.7.7.23). Catalysed by bifunctional UDP-N-acetylglucosamine pyrophosphorylase / glucosamine-1-phosphate N-acetyltransferase: glmU.
Step 5: UDP-N-acetyl-alpha-D-glucosamine <=> UDP-N-acetyl-3-(1-carboxyvinyl)-D-glucosamine. Phosphoenolpyruvate + UDP-N-acetyl-alpha-D-glucosamine <=> UDP-N-acetyl-3-(1-carboxyvinyl)-D-glucosamine + Orthophosphate (R00660, EC 2.5.1.7). Catalysed by UDP-N-acetylglucosamine 1-carboxyvinyltransferase: murA (H9L17_05015).
Step 6: UDP-N-acetyl-3-(1-carboxyvinyl)-D-glucosamine <=> UDP-N-acetylmuramate. UDP-N-acetylmuramate + NAD+ <=> UDP-N-acetyl-3-(1-carboxyvinyl)-D-glucosamine + NADH + H+ (R03191, EC 1.3.1.98). Catalysed by UDP-N-acetylmuramate dehydrogenase: murB (H9L17_02675). Alternatively: UDP-N-acetylmuramate + NADP+ <=> UDP-N-acetyl-3-(1-carboxyvinyl)-D-glucosamine + NADPH + H+ (R03192, EC 1.3.1.98). Catalysed by UDP-N-acetylmuramate dehydrogenase: murB.

[Tryptophan biosynthesis, chorismate => tryptophan (module M00023, complete in this genome)]
Step 1: Chorismate <=> Anthranilate. Chorismate + Ammonia <=> Anthranilate + Pyruvate + H2O (R00985, EC 4.1.3.27). Catalysed by anthranilate synthase component I: H9L17_07110; anthranilate synthase component II: H9L17_07075. Alternatively: Chorismate + L-Glutamine <=> Anthranilate + Pyruvate + L-Glutamate (R00986, EC 4.1.3.27). Catalysed by anthranilate synthase component I: H9L17_07110; anthranilate synthase component II: H9L17_07075.
Step 2: Anthranilate <=> N-(5-Phospho-D-ribosyl)anthranilate. N-(5-Phospho-D-ribosyl)anthranilate + Diphosphate <=> Anthranilate + 5-Phospho-alpha-D-ribose 1-diphosphate (R01073, EC 2.4.2.18). Catalysed by anthranilate phosphoribosyltransferase: trpD (H9L17_07070).
Step 3: N-(5-Phospho-D-ribosyl)anthranilate <=> 1-(2-Carboxyphenylamino)-1-deoxy-D-ribulose 5-phosphate (R03509, EC 5.3.1.24). Catalysed by phosphoribosylanthranilate isomerase: H9L17_03435.
Step 4: 1-(2-Carboxyphenylamino)-1-deoxy-D-ribulose 5-phosphate <=> Indoleglycerol phosphate. 1-(2-Carboxyphenylamino)-1-deoxy-D-ribulose 5-phosphate <=> Indoleglycerol phosphate + CO2 + H2O (R03508, EC 4.1.1.48). Catalysed by indole-3-glycerol phosphate synthase: trpC (H9L17_07060).
Step 5: Indoleglycerol phosphate <=> L-Tryptophan. L-Serine + Indoleglycerol phosphate <=> L-Tryptophan + D-Glyceraldehyde 3-phosphate + H2O (R02722, EC 4.2.1.20). Catalysed by tryptophan synthase alpha chain: H9L17_03420; tryptophan synthase beta chain: trpB (H9L17_03430).

[Glyoxylate cycle (module M00012, complete in this genome)]
Step 1: Acetyl-CoA + Oxaloacetate <=> Citrate. Reaction R00351 (H9L17_06210, prpC), as in step 1 of module M00009.
Step 2: Citrate <=> cis-Aconitate. Reaction R01325 (acnB, acnA), as in step 2 of module M00009.
Step 3: cis-Aconitate <=> Isocitrate. Reaction R01900 (acnB, acnA), as in step 2 of module M00009.
Step 4: Isocitrate <=> Glyoxylate. Isocitrate <=> Succinate + Glyoxylate (R00479, EC 4.1.3.1). Catalysed by isocitrate/methylisocitrate lyase: aceA.
Step 5: Acetyl-CoA + Glyoxylate <=> (S)-Malate. (S)-Malate + CoA <=> Acetyl-CoA + H2O + Glyoxylate (R00472, EC 2.3.3.9). Catalysed by malate synthase: H9L17_09980.
Step 6: (S)-Malate <=> Oxaloacetate. Reaction R00342 (H9L17_12270), as in step 10 of module M00009.

[Threonine biosynthesis, aspartate => homoserine => threonine (module M00018, complete in this genome)]
Step 1: L-Aspartate <=> 4-Phospho-L-aspartate. Reaction R00480 (thrA, H9L17_12615), as in step 1 of module M00016.
Step 2: 4-Phospho-L-aspartate <=> L-Aspartate 4-semialdehyde. Reaction R02291 (H9L17_03455), as in step 2 of module M00016.
Step 3: L-Aspartate 4-semialdehyde <=> L-Homoserine. L-Homoserine + NAD+ <=> L-Aspartate 4-semialdehyde + NADH + H+ (R01773, EC 1.1.1.3). Catalysed by homoserine dehydrogenase: H9L17_05245; bifunctional aspartokinase / homoserine dehydrogenase 1: thrA. Alternatively: L-Homoserine + NADP+ <=> L-Aspartate 4-semialdehyde + NADPH + H+ (R01775, EC 1.1.1.3). Catalysed by homoserine dehydrogenase: H9L17_05245; bifunctional aspartokinase / homoserine dehydrogenase 1: thrA.
Step 4: L-Homoserine <=> O-Phospho-L-homoserine. ATP + L-Homoserine <=> ADP + O-Phospho-L-homoserine (R01771, EC 2.7.1.39). Catalysed by homoserine kinase: H9L17_02615.
Step 5: O-Phospho-L-homoserine <=> L-Threonine. O-Phospho-L-homoserine + H2O <=> L-Threonine + Orthophosphate (R01466, EC 4.2.3.1). Catalysed by threonine synthase: thrC (H9L17_02620).

[Pyrimidine deoxyribonucleotide biosynthesis, UDP => dTTP (module M00938, complete in this genome)]
Step 1: UDP <=> dUDP. Reaction R02018 (H9L17_09500, H9L17_14995, H9L17_15005), as in step 7 of module M00053.
Step 2: dUDP <=> dUTP. Reaction R02331 (ndk), as in step 8 of module M00053.
